# Cardiolipin Biosynthesis CL(20:3(11Z,14Z,17Z)/18:1(9Z)/18:0/18:0) (SMP0699361)

Organism: Rattus norvegicus
Category: Metabolite Pathway / Metabolic
Propagated by homology from SMP0240736

## Description
Cardiolipin (CL) is an important component of the inner mitochondrial membrane where it constitutes about 20% of the total lipid composition. It is essential for the optimal function of numerous enzymes that are involved in mitochondrial energy metabolism (Wikipedia). Cardiolipin biosynthesis occurs mainly in the mitochondria, but there also exists an alternative synthesis route for CDP-diacylglycerol that takes place in the endoplasmic reticulum. This second route may supplement this pathway. All membrane-localized enzymes are coloured dark green in the image. First, dihydroxyacetone phosphate (or glycerone phosphate) from glycolysis is used by the cytosolic enzyme glycerol-3-phosphate dehydrogenase [NAD(+)] to synthesize sn-glycerol 3-phosphate. Second, the mitochondrial outer membrane enzyme glycerol-3-phosphate acyltransferase esterifies an acyl-group to the sn-1 position of sn-glycerol 3-phosphate to form 1-acyl-sn-glycerol 3-phosphate (lysophosphatidic acid or LPA). Third, the enzyme 1-acyl-sn-glycerol-3-phosphate acyltransferase converts LPA into phosphatidic acid (PA or 1,2-diacyl-sn-glycerol 3-phosphate) by esterifying an acyl-group to the sn-2 position of the glycerol backbone. PA is then transferred to the inner mitochondrial membrane to continue cardiolipin synthesis. Fourth, magnesium-dependent phosphatidate cytidylyltransferase catalyzes the conversion of PA into CDP-diacylglycerol. Fifth, CDP-diacylglycerol--glycerol-3-phosphate 3-phosphatidyltransferase synthesizes phosphatidylglycerophosphate (PGP). Sixth, phosphatidylglycerophosphatase and protein-tyrosine phosphatase dephosphorylates PGP to form phosphatidylglycerol (PG). Last, cardiolipin synthase catalyzes the synthesis of cardiolipin by transferring a phosphatidyl group from a second CDP-diacylglycerol to PG. It requires a divalent metal cation cofactor.

## References
PMID 15057822, PMID 22673903, PMID 15489334, PMID 15632090